Fatty acid degradation in Spirochaeta coccoides (strain ATCC BAA-1237 / DSM 17374 / SPN1)
Subsystem of Path2Models BMID000000141180, a genome-scale metabolic model of Spirochaeta coccoides (strain ATCC BAA-1237 / DSM 17374 / SPN1). It holds 3 reactions and 6 genes.
The model assigns no subsystems; reactions are grouped by the KEGG pathway of their KEGG reaction, so a group may be only a fragment of its pathway. Arrows are two-way because the pipeline did not curate directions.

1. Palmitate:CoA ligase (AMP-forming) (MNXR2003_i), EC 6.2.1.12, 6.2.1.3
   diphosphate(3-) + AMP + palmitoyl-CoA <-> palmitate + CoA + ATP  (intracellular)
   Genes: Spico_0277 or Spico_0884 or Spico_0899 or Spico_0978

2. primary_alcohol:NAD+ oxidoreductase (MNXR5765_i), EC 1.1.1.1, 1.1.1.71
   H(+) + NADH(2-) + aldehyde <-> NAD(+) + a primary alcohol  (intracellular)
   Genes: Spico_0344

3. Aldehyde:NAD+ oxidoreductase (MNXR5569_i), EC 1.2.1.3, 1.2.1.5
   H2O + aldehyde + NAD(+) <-> 2 H(+) + NADH(2-) + fatty acid anion  (intracellular)
   Genes: Spico_0892

Genes: Spico_0344, Spico_0892, Spico_0277, Spico_0884, Spico_0899, Spico_0978